n-Phenylalkanoic acid degradation in Staphylococcus aureus RF122
Subsystem of Staphylococcus aureus RF122 SEED model (ModelSEED/ProjectNotebooks), a genome-scale metabolic model of Staphylococcus aureus RF122. It holds 8 reactions and 5 genes.

- Acetyl-CoA + Hexanoyl-CoA <=> CoA + 3-Oxooctanoyl-CoA in the cytosol. Hexanoyl-CoA:acetyl-CoA C-acyltransferase (EC 2.3.1.16), encoded by (peg.390) or (peg.23) or (peg.318).
- Acetyl-CoA + Lauroyl-CoA <=> CoA + 3-Oxotetradecanoyl-CoA in the cytosol. Lauroyl-CoA:acetyl-CoA C-acyltransferase (EC 2.3.1.16), encoded by (peg.390) or (peg.23) or (peg.318).
- ATP + CoA + H+ + Palmitate => PPi + AMP + Palmitoyl-CoA in the cytosol. Palmitate:CoA ligase (AMP-forming) (EC 6.2.1.3), encoded by (peg.22) or (peg.392).
- Acetyl-CoA + Myristoyl-CoA <=> CoA + 3-Oxopalmitoyl-CoA in the cytosol. myristoyl-CoA:acetylCoA C-myristoyltransferase (EC 2.3.1.16), encoded by (peg.390) or (peg.23) or (peg.318).
- Acetyl-CoA + Butyryl-CoA <=> CoA + 3-Oxohexanoyl-CoA in the cytosol. Acetyl-CoA:acetyl-CoA C-acetyltransferase (EC 2.3.1.9), encoded by (peg.390) or (peg.23) or (peg.318).
- Acetyl-CoA + Decanoyl-CoA <=> CoA + 3-Oxododecanoyl-CoA in the cytosol. Decanoyl-CoA:acetyl-CoA C-acyltransferase (EC 2.3.1.16), encoded by (peg.390) or (peg.23) or (peg.318).
- 2 Acetyl-CoA <=> CoA + Acetoacetyl-CoA in the cytosol. Acetyl-CoA:acetyl-CoA C-acetyltransferase (EC 2.3.1.9), encoded by (peg.390) or (peg.23) or (peg.318).
- Acetyl-CoA + Octanoyl-CoA <=> CoA + 3-Oxodecanoyl-CoA in the cytosol. Octanoyl-CoA:acetyl-CoA C-acyltransferase (EC 2.3.1.16), encoded by (peg.390) or (peg.23) or (peg.318).

Genes: peg.390, peg.23, peg.318, peg.22, peg.392